molybdenum cofactor biosynthesis in an organism or community that the file does not name
Subsystem of bin35.mdl (vicru93/Community-scale-metabolic-modelling-in-AD), a genome-scale metabolic model of an organism or community that the file does not name. It holds 5 reactions and 13 genes.
The model file names no subsystems; reactions are grouped by the subsystem or pathway that their identifiers have in BiGG, VMH, KEGG or MetaCyc, so a group may be only a fragment of its pathway.

1. ATP phosphohydrolase (molybdate-importing) (rxn05619_c0), EC 3.6.3.29
   H2O [cytosol] + ATP [cytosol] + Molybdate [extracellular space] → ADP [cytosol] + Phosphate [cytosol] + H+ [cytosol] + Molybdate [cytosol]
   Genes: bin35_IDBA_re-assembly_contigs.fa_assembly.RAST.CDS.938 and bin35_IDBA_re-assembly_contigs.fa_assembly.RAST.CDS.318 and bin35_IDBA_re-assembly_contigs.fa_assembly.RAST.CDS.938_mRNA and bin35_IDBA_re-assembly_contigs.fa_assembly.RAST.CDS.318_mRNA

2. adenylyl-molybdopterin:molybdate molybdate transferase (AMP-forming) (rxn16583_c0), EC 2.10.1.1
   H+ + Molybdate + 5'-O-{[({[(5aR,8R,9aR)-2-amino-4-oxo-6-sulfanyl-7-sulfido-3,5,5a,8,9a,10-hexahydro-4H-pyrano[3,2-g]pteridin-8-yl]methoxy}phosphinato)oxy]phosphinato}adenosine → H2O + AMP + Mo-molybdopterin  (cytosol)
   Genes: bin35_IDBA_re-assembly_contigs.fa_assembly.RAST.CDS.2418_mRNA and bin35_IDBA_re-assembly_contigs.fa_assembly.RAST.CDS.926 and bin35_IDBA_re-assembly_contigs.fa_assembly.RAST.CDS.2418

3. [c0] (rxn45996_c0), EC 4.6.1.17
   H2O + (8S)-3',8-cyclo-7,8-dihydroguanosine 5'-triphosphate ⇌ PPi + 8-amino-2,12,12-trihydroxy-4,4a,5a,6,9,10,11,11a,12,12a-decahydro-[1,3,2]dioxaphosphinino[4',5':5,6]pyrano[3,2-g]pteridine 2-oxide  (cytosol)
   Genes: bin35_IDBA_re-assembly_contigs.fa_assembly.RAST.CDS.3576_mRNA and bin35_IDBA_re-assembly_contigs.fa_assembly.RAST.CDS.3576

4. adenylyltransferase and sulfurtransferase MOCS3 (rxn21729_c0), EC 2.7.7.80
   PPi + Carboxyadenylated-MPT-synthases → ATP + MPT-Synthases [c0]  (cytosol)
   Genes: bin35_IDBA_re-assembly_contigs.fa_assembly.RAST.CDS.267_mRNA and bin35_IDBA_re-assembly_contigs.fa_assembly.RAST.CDS.267

5. ATP:molybdopterin adenylyltransferase (rxn16574_c0), EC 2.7.7.75
   ATP + Molybdopterin ⇌ PPi + 5'-O-{[({[(5aR,8R,9aR)-2-amino-4-oxo-6-sulfanyl-7-sulfido-3,5,5a,8,9a,10-hexahydro-4H-pyrano[3,2-g]pteridin-8-yl]methoxy}phosphinato)oxy]phosphinato}adenosine  (cytosol)
   Genes: bin35_IDBA_re-assembly_contigs.fa_assembly.RAST.CDS.2468_mRNA and bin35_IDBA_re-assembly_contigs.fa_assembly.RAST.CDS.2468